ketogenesis in an organism or community that the file does not name
Subsystem of LPlantarum (Anna-cell/mimeco), a genome-scale metabolic model of an organism or community that the file does not name. It holds 3 reactions and 1 gene.

reaction | equation | compartment | EC | gene rule | PMID
Acetyl-CoA:acetyl-CoA C-acetyltransferase | 2 Acetyl-CoA <=> CoA + Acetoacetyl-CoA | cytosol | 2.3.1.16, 2.3.1.9 | - | -
acetyl-CoA:acetoacetyl-CoA C-acetyltransferase (thioester-hydrolysing, carboxymethyl-forming) | H2O + Acetyl-CoA + Acetoacetyl-CoA => H+ + CoA + HMG-CoA | cytosol | 2.3.3.10, 4.1.3.5 | WP_013355614.1 | -
butanoyl-CoA:acetyl-CoA C-butanoyltransferase | Acetyl-CoA + Butyryl-CoA <=> CoA + 3-Oxohexanoyl-CoA | cytosol | 2.3.1.16, 2.3.1.9 | - | -